Glyoxylate and dicarboxylate metabolism in Lactobacillus casei W56
Subsystem of AGORA2 Lactobacillus casei W56, a genome-scale metabolic model of Lactobacillus casei W56, version 2.01. It holds 10 reactions and 11 genes.
Reactions are grouped by the subsystem they have in other AGORA2 strains.

1. Glycolaldehyde Dehydrogenase, EC 1.2.1.21
   glycolaldehyde + H2O + NAD+ → glycolate + 2 H+ + NADH  (cytoplasm)
   Genes: BN194_RS12720

2. Glycoaldehyde:CO2 ligase, EC 4.1.1.40
   CO2 + glycolaldehyde → H+ + 3-hydroxypyruvate  (cytoplasm)
   Genes: BN194_RS07035 or BN194_RS07040 or WP_003565067.1

3. hydroxypyruvate isomerase, EC 5.3.1.22
   3-hydroxypyruvate ⇌ 2-Hydroxy-3-oxopropanoate  (cytoplasm)
   Genes: WP_003563739.1

4. tartronate semialdehyde reductase irreversible
   2-Hydroxy-3-oxopropanoate + H+ + NADH → D-glycerate + NAD+  (cytoplasm)
   Genes: BN194_RS01220 or BN194_RS01220

5. Glycerate Kinase, EC 2.7.1.165, 2.7.1.31
   ATP + D-glycerate → D-Glycerate 2-phosphate + ADP + H+  (cytoplasm)
   Genes: WP_003563577.1 or BN194_RS03360

6. tartronate semialdehyde reductase, NADP, EC 1.1.1.60
   2-Hydroxy-3-oxopropanoate + H+ + NADPH ⇌ D-glycerate + NADP+  (cytoplasm)
   Genes: BN194_RS01220 or BN194_RS01220

7. Glyoxylate Oxidase
   glyoxylate + H2O + NAD+ → 2 H+ + NADH + oxalate(2-)  (cytoplasm)
   Genes: WP_012491957.1

8. Glycolate dehydrogenase (NAD), EC 1.1.1.26
   glyoxylate + H+ + NADH → glycolate + NAD+  (cytoplasm)
   Genes: (BN194_RS00930 and BN194_RS00930) or BN194_RS00930

9. Glycolate Dehydrogenase (NADP), EC 1.1.1.79
   glyoxylate + H+ + NADPH → glycolate + NADP+  (cytoplasm)
   Genes: BN194_RS00930 and BN194_RS00930

10. Phosphoglycolate Phosphatase, EC 3.1.3.18
   2-phosphonatoglycolate(3-) + H2O → glycolate + phosphate  (cytoplasm)
   Genes: BN194_RS04045

Genes: BN194_RS12720, BN194_RS07035, BN194_RS07040, WP_003565067.1, WP_012491957.1, WP_003563577.1, BN194_RS03360, BN194_RS00930, WP_003563739.1, BN194_RS04045, BN194_RS01220